One subsystem of filtered-Reactions.tbl (DriesClose/Validation-PaRMMoSaHN), a genome-scale metabolic model of an organism or community that the file does not name: 31 reactions and 17 genes.

1. ATP phosphohydrolase (protein-secreting), EC 7.1.2.2, 3.6.3.14
   H2O + ATP => Phosphate + H+ + ADP  (cytosol)
   Genes: (BCPNCO_14665 and BCPNCO_14675) or BCPNCO_03545 or BCPNCO_08085 or BCPNCO_08355 or BCPNCO_08820 or BCPNCO_11130 or BCPNCO_11895 or BCPNCO_12245 or BCPNCO_14115 or BCPNCO_14120 or BCPNCO_16770 or BCPNCO_17450 or BCPNCO_19485

2. ATP:2'-deoxy-5-hydroxymethylcytidine-5'-diphosphate phosphotransferase, EC 2.7.4.6
   ATP + 2'-Deoxy-5-hydroxymethylcytidine-5'-diphosphate <=> ADP + 2'-Deoxy-5-hydroxymethylcytidine-5'-triphosphate  (cytosol)
   Genes: BCPNCO_15880

3. ATP:UDP phosphotransferase, EC 2.7.4.6
   ATP + UDP <=> ADP + UTP  (cytosol)
   Genes: BCPNCO_15880

4. UTP phosphohydrolase, EC 3.6.1.15
   H2O + UTP => Phosphate + H+ + UDP  (cytosol)

5. ATP:GDP phosphotransferase, EC 2.7.4.6
   ATP + GDP <=> ADP + GTP  (cytosol)
   Genes: BCPNCO_15880

6. GTP phosphohydrolase (vesicle-releasing), EC 3.6.1.15
   H2O + GTP => Phosphate + H+ + GDP  (cytosol)

7. Thiamin diphosphate phosphohydrolase, EC 3.6.1.15
   H2O + TPP => Phosphate + 2 H+ + Thiamine phosphate  (cytosol)

8. nucleoside-triphosphatase (XTP), EC 3.6.1.15
   H2O + XTP => Phosphate + H+ + XDP  (cytosol)

9. ATP:nucleoside-diphosphate phosphotransferase, EC 2.7.4.6
   ATP + NDP <=> ADP + NTP  (cytosol)
   Genes: BCPNCO_15880

10. NTP phosphohydrolase, EC 3.6.1.15
   H2O + NTP => Phosphate + H+ + NDP  (cytosol)

11. CTP phosphohydrolase, EC 3.6.1.15
   H2O + CTP => Phosphate + H+ + CDP  (cytosol)

12. ATP:CDP phosphotransferase, EC 2.7.4.6
   ATP + CDP <=> ADP + CTP  (cytosol)
   Genes: BCPNCO_15880

13. 2'-Deoxycytidine diphosphate:oxidized-thioredoxin 2'-oxidoreductase, EC 1.17.4.1
   CDP + trdrd => H2O + dCDP + trdox  (cytosol)
   Genes: BCPNCO_16745 and BCPNCO_16750

14. ATP:dCDP phosphotransferase, EC 2.7.4.6
   ATP + dCDP <=> ADP + dCTP  (cytosol)
   Genes: BCPNCO_15880

15. nucleoside triphosphate phosphohydrolase, EC 3.6.1.15
   H2O + dCTP => Phosphate + H+ + dCDP  (cytosol)

16. 2'-Deoxyribonucleoside diphosphate:oxidized-thioredoxin 2'-oxidoreductase, EC 1.17.4.1
   H2O + trdox + 2'-Deoxyribonucleoside diphosphate <=> trdrd + Ribonucleoside diphosphate  (cytosol)
   Genes: BCPNCO_16745 and BCPNCO_16750

17. 2'-Deoxyadenosine 5'-diphosphate:oxidized-thioredoxin 2'-oxidoreductase, EC 1.17.4.1
   ADP + trdrd => H2O + dADP + trdox  (cytosol)
   Genes: BCPNCO_16745 and BCPNCO_16750

18. ATP:dADP phosphotransferase, EC 2.7.4.6
   ATP + dADP <=> ADP + dATP  (cytosol)
   Genes: BCPNCO_15880

19. nucleoside triphosphate phosphohydrolase, EC 3.6.1.15
   H2O + dATP => Phosphate + H+ + dADP  (cytosol)

20. 2'-Deoxyguanosine 5'-diphosphate:oxidized-thioredoxin 2'-oxidoreductase, EC 1.17.4.1
   GDP + trdrd => H2O + dGDP + trdox  (cytosol)
   Genes: BCPNCO_16745 and BCPNCO_16750

21. ATP:dGDP phosphotransferase, EC 2.7.4.6
   ATP + dGDP <=> ADP + dGTP  (cytosol)
   Genes: BCPNCO_15880

22. nucleoside triphosphate phosphohydrolase, EC 3.6.1.15
   H2O + dGTP => Phosphate + H+ + dGDP  (cytosol)

23. 2'-Deoxyuridine 5'-diphosphate:oxidized-thioredoxin 2'-oxidoreductase, EC 1.17.4.1
   UDP + trdrd => H2O + dUDP + trdox  (cytosol)
   Genes: BCPNCO_16745 and BCPNCO_16750

24. ATP:dUDP phosphotransferase, EC 2.7.4.6
   ATP + dUDP <=> ADP + dUTP  (cytosol)
   Genes: BCPNCO_15880

25. dUTP nucleotidohydrolase, EC 3.6.1.15
   H2O + dUTP => Phosphate + H+ + dUDP  (cytosol)

26. ITP phosphohydrolase, EC 3.6.1.15
   H2O + ITP => Phosphate + H+ + IDP  (cytosol)

27. ATP:IDP phosphotransferase, EC 2.7.4.6
   ATP + IDP <=> ADP + ITP  (cytosol)
   Genes: BCPNCO_15880

28. ATP:dTDP phosphotransferase, EC 2.7.4.6
   ATP + dTDP <=> ADP + TTP  (cytosol)
   Genes: BCPNCO_15880

29. NUCLEOSIDE-TRIPHOSPHATASE-RXN, EC 3.6.1.15
   H2O + TTP => Phosphate + H+ + dTDP  (cytosol)

30. ATP:dIDP phosphotransferase, EC 2.7.4.6
   ATP + dIDP <=> ADP + dITP  (cytosol)
   Genes: BCPNCO_15880

31. nucleoside-triphosphatase (dITP), EC 3.6.1.15
   H2O + dITP => Phosphate + H+ + dIDP  (cytosol)

Subsystem: pyrimidine deoxyribonucleotides de novo biosynthesis III